Valine, leucine, and isoleucine metabolism in Streptococcus pneumoniae BS457
Subsystem of AGORA2 Streptococcus pneumoniae BS457, a genome-scale metabolic model of Streptococcus pneumoniae BS457, version 2.01. It holds 22 reactions and 13 genes.

1. dihydroxy-acid dehydratase (2,3-dihydroxy-3-methylbutanoate) (DHAD1), EC 4.2.1.9
   (R)-2,3-Dihydroxy-3-methylbutanoate → 3-methyl-2-oxobutanoate + H2O  (cytosol)
   Genes: 512768.4.1797.peg

2. 3-methyl-2-oxobutanoate synthase (3MOBS), EC 2.3.3.13, 4.1.3.12
   3-Carboxy-3-hydroxy-4-methylpentanoate + CoA + H+ ⇌ 3-methyl-2-oxobutanoate + Acetyl-CoA + H2O  (cytosol)
   Genes: 512768.4.705.peg or 512768.4.706.peg or 512768.4.707.peg

3. Valine Transaminase (VALTA), EC 2.6.1.42, 2.6.1.6
   2-Oxoglutarate + L-valine ⇌ 3-methyl-2-oxobutanoate + L-glutamate  (cytosol)
   Genes: 512768.4.2058_18.peg

4. Isoleucine Transaminase (ILETA), EC 2.6.1.42
   2-Oxoglutarate + L-isoleucine ⇌ 3-methyl-2-oxopentanoate + L-glutamate  (cytosol)
   Genes: 512768.4.2058_18.peg

5. 2-oxoisovalerate dehydrogenase (acylating; 3-methyl-2-oxopentanoate) (OIVD3), EC 1.2.1.25
   3-methyl-2-oxopentanoate + CoA + NAD+ → 2-methylbutanoyl-CoA(4-) + CO2 + NADH  (cytosol)

6. Leucine Transaminase (LEUTA), EC 2.6.1.42, 2.6.1.6, 2.6.1.67
   2-Oxoglutarate + L-leucine ⇌ 4-methyl-2-oxopentanoate + L-glutamate  (cytosol)
   Genes: 512768.4.2058_18.peg

7. 2-oxoisovalerate dehydrogenase (acylating; 4-methyl-2-oxopentaoate) (OIVD1r), EC 1.2.1.25
   4-methyl-2-oxopentanoate + CoA + NAD+ ⇌ CO2 + Isovaleryl-CoA + NADH  (cytosol)

8. (2R,3S)-3-methylmalate:NAD+ oxidoreductase (IPMD2)
   D-erythro-3-Methylmalate + NAD+ → 2-Oxobutanoate + CO2 + NADH  (cytosol)
   Genes: 512768.4.708.peg

9. (S)-2-Aceto-2-hydroxybutanoate pyruvate-lyase (carboxylating) (ACHBPL), EC 2.2.1.6
   2-Oxobutanoate + Hydroxy ethyl Thiamin diphosphate ⇌ (S)-2-Aceto-2-hydroxybutanoate + Thiamine diphosphate  (cytosol)
   Genes: 512768.4.1955_7.peg or 512768.4.1956_6.peg

10. (S)-2-Aceto-2-hydroxybutanoate isomerase (2AHBUTI), EC 1.1.1.86, 5.4.99.3
   (S)-2-Aceto-2-hydroxybutanoate ⇌ (R)-3-Hydroxy-3-methyl-2-oxopentanoate  (cytosol)
   Genes: CGSSPBS457_RS21260

11. (R)-2,3-Dihydroxy-3-methylpentanoate:NADP+ oxidoreductase (23DHMPO), EC 1.1.1.86
   (R)-2,3-Dihydroxy-3-methylpentanoate + NADP+ ⇌ (R)-3-Hydroxy-3-methyl-2-oxopentanoate + H+ + NADPH  (cytosol)
   Genes: CGSSPBS457_RS21260

12. ketol-acid reductoisomerase (2-Acetolactate) (KARA2), EC 1.1.1.86
   (S)-2-Aceto-2-hydroxybutanoate + H+ + NADPH ⇌ (R)-2,3-Dihydroxy-3-methylpentanoate + NADP+  (cytosol)
   Genes: 512768.4.1954.peg

13. Dihydroxy-acid dehydratase (2,3-dihydroxy-3-methylpentanoate) (DHAD2), EC 4.2.1.9
   (R)-2,3-Dihydroxy-3-methylpentanoate → 3-methyl-2-oxopentanoate + H2O  (cytosol)
   Genes: 512768.4.1797.peg

14. pyruvatethiamin diphosphate acetaldehydetransferase (ACLS_a), EC 2.2.1.6
   H+ + Pyruvate + Thiamine diphosphate → CO2 + Hydroxy ethyl Thiamin diphosphate  (cytosol)
   Genes: CGSSPBS457_RS21270 and CGSSPBS457_RS21265

15. 2-Acetolactate pyruvate-lyase (carboxylating) (ACLS_b), EC 2.2.1.6
   (S)-2-Acetolactate + Thiamine diphosphate ⇌ Hydroxy ethyl Thiamin diphosphate + Pyruvate  (cytosol)
   Genes: 512768.4.1955_7.peg or 512768.4.1956_6.peg

16. 3-isopropylmalate dehydrogenase (EC 1.1.1.85) (IPMDr)
   3-Carboxy-2-hydroxy-4-methylpentanoate + NAD+ ⇌ 3-Carboxy-4-methyl-2-oxopentanoate + H+ + NADH  (cytosol)
   Genes: 512768.4.708.peg

17. 2-Oxo-4-methyl-3-carboxypentanoate decarboxylation (OMCDC), EC 1.1.1.85
   3-Carboxy-4-methyl-2-oxopentanoate + H+ → 4-methyl-2-oxopentanoate + CO2  (cytosol)

18. 3-isopropylmalate dehydratase (IPPMIa), EC 4.2.1.33
   3-Carboxy-2-hydroxy-4-methylpentanoate ⇌ 2-Isopropylmaleate + H2O  (cytosol)
   Genes: 512768.4.710_16.peg

19. 2-isopropylmalate hydratase (IPPMIb), EC 4.2.1.33
   2-Isopropylmaleate + H2O ⇌ 3-Carboxy-3-hydroxy-4-methylpentanoate  (cytosol)
   Genes: 512768.4.710_16.peg

20. ketol-acid reductoisomerase (2,3-dihydroxy-3-methylbutanoate) (KARA1), EC 1.1.1.86
   (R)-2,3-Dihydroxy-3-methylbutanoate + NADP+ ⇌ (S)-2-Acetolactate + H+ + NADPH  (cytosol)
   Genes: 512768.4.1954.peg

21. (S)-2-Acetolactate isomerase (ALACI), EC 5.4.99.3, 1.1.1.86
   (S)-2-Acetolactate ⇌ 2-Oxo-3-hydroxyisovalerate  (cytosol)
   Genes: 512768.4.1954.peg

22. ketol-acid reductoisomerase (2,3-dihydroxy-3-methylbutanoate) (KARA3), EC 1.1.1.86
   (R)-2,3-Dihydroxy-3-methylbutanoate + NADP+ ⇌ 2-Oxo-3-hydroxyisovalerate + H+ + NADPH  (cytosol)
   Genes: 512768.4.1954.peg